sulfate activation for sulfonation in an organism or community that the file does not name
Subsystem of GCA_000026225.1 (dienerlab/2026_strain_course), a genome-scale metabolic model of an organism or community that the file does not name. It holds 4 reactions and 3 genes.

1. ATP:sulfate adenylyltransferase, EC 2.7.7.4
   ATP + Sulfate <-> PPi + APS  (cytosol)
   Genes: CU928158_2_289 and CU928158_2_290

2. ATP:adenylylsulfate 3'-phosphotransferase, EC 2.7.1.25
   ATP + APS -> H+ + ADP + 3-phosphoadenylylsulfate  (cytosol)
   Genes: CU928158_2_291

3. ATP:selenate adenylyltransferase, EC 2.7.7.4
   ATP + Selenate -> PPi + H+ + Adenylylselenate  (cytosol)
   Genes: CU928158_2_289 and CU928158_2_290

4. ATP:adenylylsulfate 3'-phosphotransferase, EC 2.7.1.25
   ATP + Adenylylselenate -> H+ + ADP + 3'-Phosphoadenylylselenate  (cytosol)
   Genes: CU928158_2_291